A KEGG organism pathway
Organism: Lysobacter sp. TY2-98 (Prokaryotes > Bacteria > other Gammaproteobacteria > Lysobacter)
The steps and any description are KEGG's general ones. This genome's genes are matched to them by orthology.

Reaction sequence 1
1. Acetyl-[acyl-carrier protein] + Malonyl-[acyl-carrier protein] => Acetoacetyl-[acp]. Acetyl-[acyl-carrier protein] + Malonyl-[acyl-carrier protein] <=> Acetoacetyl-[acp] + CO2 + Acyl-carrier protein (R04355, EC 2.3.1.179, 2.3.1.41). Catalysed by 3-oxoacyl-[acyl-carrier-protein] synthase I: DWG18_04800, DWG18_12690; 3-oxoacyl-[acyl-carrier-protein] synthase II: fabF (DWG18_08485).
2. Acetoacetyl-[acp] => (3R)-3-Hydroxybutanoyl-[acyl-carrier protein]. (3R)-3-Hydroxybutanoyl-[acyl-carrier protein] + NADP+ <=> Acetoacetyl-[acp] + NADPH + H+ (R04533, EC 1.1.1.100). Catalysed by 3-oxoacyl-[acyl-carrier protein] reductase: DWG18_05810, DWG18_08495, DWG18_12720.
3. (3R)-3-Hydroxybutanoyl-[acyl-carrier protein] => But-2-enoyl-[acyl-carrier protein]. (3R)-3-Hydroxybutanoyl-[acyl-carrier protein] <=> But-2-enoyl-[acyl-carrier protein] + H2O (R04428, EC 4.2.1.59). Catalysed by 3-hydroxyacyl-[acyl-carrier protein] dehydratase / trans-2-decenoyl-[acyl-carrier protein] isomerase: fabA (DWG18_04795); 3-hydroxyacyl-[acyl-carrier-protein] dehydratase: fabZ (DWG18_04235).
4. But-2-enoyl-[acyl-carrier protein] => Butyryl-[acp]. Butyryl-[acp] + NAD+ <=> But-2-enoyl-[acyl-carrier protein] + NADH + H+ (R04429, EC 1.3.1.9). Catalysed by enoyl-[acyl-carrier protein] reductase I: DWG18_08640. Alternatively: Butyryl-[acp] + NADP+ <=> But-2-enoyl-[acyl-carrier protein] + NADPH + H+ (R04430, EC 1.3.1.10). Catalysed by enoyl-[acyl-carrier protein] reductase I: DWG18_08640.
5. Butyryl-[acp] + Malonyl-[acyl-carrier protein] => 3-Oxohexanoyl-[acp]. Butyryl-[acp] + Malonyl-[acyl-carrier protein] <=> 3-Oxohexanoyl-[acp] + CO2 + Acyl-carrier protein (R04952, EC 2.3.1.179, 2.3.1.41). Catalysed by 3-oxoacyl-[acyl-carrier-protein] synthase I: DWG18_04800, DWG18_12690; 3-oxoacyl-[acyl-carrier-protein] synthase II: fabF.
6. 3-Oxohexanoyl-[acp] => (3R)-3-Hydroxyhexanoyl-[acyl-carrier protein]. (3R)-3-Hydroxyhexanoyl-[acyl-carrier protein] + NADP+ <=> 3-Oxohexanoyl-[acp] + NADPH + H+ (R04953, EC 1.1.1.100). Catalysed by 3-oxoacyl-[acyl-carrier protein] reductase: DWG18_05810, DWG18_08495, DWG18_12720.
7. (3R)-3-Hydroxyhexanoyl-[acyl-carrier protein] => trans-Hex-2-enoyl-[acp]. (3R)-3-Hydroxyhexanoyl-[acyl-carrier protein] <=> trans-Hex-2-enoyl-[acp] + H2O (R04954, EC 4.2.1.59). Catalysed by 3-hydroxyacyl-[acyl-carrier protein] dehydratase / trans-2-decenoyl-[acyl-carrier protein] isomerase: fabA; 3-hydroxyacyl-[acyl-carrier-protein] dehydratase: fabZ.
8. trans-Hex-2-enoyl-[acp] => Hexanoyl-[acp]. Hexanoyl-[acp] + NAD+ <=> trans-Hex-2-enoyl-[acp] + NADH + H+ (R04955, EC 1.3.1.9). Catalysed by enoyl-[acyl-carrier protein] reductase I: DWG18_08640. Alternatively: Hexanoyl-[acp] + NADP+ <=> trans-Hex-2-enoyl-[acp] + NADPH + H+ (R04956, EC 1.3.1.10). Catalysed by enoyl-[acyl-carrier protein] reductase I: DWG18_08640.
9. Hexanoyl-[acp] + Malonyl-[acyl-carrier protein] => 3-Oxooctanoyl-[acp]. Hexanoyl-[acp] + Malonyl-[acyl-carrier protein] <=> 3-Oxooctanoyl-[acp] + CO2 + Acyl-carrier protein (R04957, EC 2.3.1.179, 2.3.1.41). Catalysed by 3-oxoacyl-[acyl-carrier-protein] synthase I: DWG18_04800, DWG18_12690; 3-oxoacyl-[acyl-carrier-protein] synthase II: fabF.
10. 3-Oxooctanoyl-[acp] => (3R)-3-Hydroxyoctanoyl-[acyl-carrier protein]. (3R)-3-Hydroxyoctanoyl-[acyl-carrier protein] + NADP+ <=> 3-Oxooctanoyl-[acp] + NADPH + H+ (R04536, EC 1.1.1.100). Catalysed by 3-oxoacyl-[acyl-carrier protein] reductase: DWG18_05810, DWG18_08495, DWG18_12720.
11. (3R)-3-Hydroxyoctanoyl-[acyl-carrier protein] => trans-Oct-2-enoyl-[acp]. (3R)-3-Hydroxyoctanoyl-[acyl-carrier protein] <=> trans-Oct-2-enoyl-[acp] + H2O (R04537, EC 4.2.1.59). Catalysed by 3-hydroxyacyl-[acyl-carrier protein] dehydratase / trans-2-decenoyl-[acyl-carrier protein] isomerase: fabA; 3-hydroxyacyl-[acyl-carrier-protein] dehydratase: fabZ.
12. trans-Oct-2-enoyl-[acp] => Octanoyl-[acp]. Octanoyl-[acp] + NAD+ <=> trans-Oct-2-enoyl-[acp] + NADH + H+ (R04958, EC 1.3.1.9). Catalysed by enoyl-[acyl-carrier protein] reductase I: DWG18_08640. Alternatively: Octanoyl-[acp] + NADP+ <=> trans-Oct-2-enoyl-[acp] + NADPH + H+ (R04959, EC 1.3.1.10). Catalysed by enoyl-[acyl-carrier protein] reductase I: DWG18_08640.
13. Octanoyl-[acp] + Malonyl-[acyl-carrier protein] => 3-Oxodecanoyl-[acp]. Octanoyl-[acp] + Malonyl-[acyl-carrier protein] <=> 3-Oxodecanoyl-[acp] + CO2 + Acyl-carrier protein (R04960, EC 2.3.1.179, 2.3.1.41). Catalysed by 3-oxoacyl-[acyl-carrier-protein] synthase I: DWG18_04800, DWG18_12690; 3-oxoacyl-[acyl-carrier-protein] synthase II: fabF.
14. 3-Oxodecanoyl-[acp] => (3R)-3-Hydroxydecanoyl-[acyl-carrier protein]. (3R)-3-Hydroxydecanoyl-[acyl-carrier protein] + NADP+ <=> 3-Oxodecanoyl-[acp] + NADPH (R04534, EC 1.1.1.100). Catalysed by 3-oxoacyl-[acyl-carrier protein] reductase: DWG18_05810, DWG18_08495, DWG18_12720.
15. (3R)-3-Hydroxydecanoyl-[acyl-carrier protein] => trans-Dec-2-enoyl-[acp]. (3R)-3-Hydroxydecanoyl-[acyl-carrier protein] <=> trans-Dec-2-enoyl-[acp] + H2O (R04535, EC 4.2.1.59). Catalysed by 3-hydroxyacyl-[acyl-carrier protein] dehydratase / trans-2-decenoyl-[acyl-carrier protein] isomerase: fabA; 3-hydroxyacyl-[acyl-carrier-protein] dehydratase: fabZ.
16. trans-Dec-2-enoyl-[acp] => Decanoyl-[acp]. Decanoyl-[acp] + NAD+ <=> trans-Dec-2-enoyl-[acp] + NADH + H+ (R04961, EC 1.3.1.9). Catalysed by enoyl-[acyl-carrier protein] reductase I: DWG18_08640. Alternatively: Decanoyl-[acp] + NADP+ <=> trans-Dec-2-enoyl-[acp] + NADPH + H+ (R04962, EC 1.3.1.10). Catalysed by enoyl-[acyl-carrier protein] reductase I: DWG18_08640.
17. Decanoyl-[acp] + Malonyl-[acyl-carrier protein] => 3-Oxododecanoyl-[acp]. Decanoyl-[acp] + Malonyl-[acyl-carrier protein] <=> 3-Oxododecanoyl-[acp] + CO2 + Acyl-carrier protein (R04963, EC 2.3.1.179, 2.3.1.41). Catalysed by 3-oxoacyl-[acyl-carrier-protein] synthase I: DWG18_04800, DWG18_12690; 3-oxoacyl-[acyl-carrier-protein] synthase II: fabF.
18. 3-Oxododecanoyl-[acp] => (3R)-3-Hydroxydodecanoyl-[acyl-carrier protein]. (3R)-3-Hydroxydodecanoyl-[acyl-carrier protein] + NADP+ <=> 3-Oxododecanoyl-[acp] + NADPH + H+ (R04964, EC 1.1.1.100). Catalysed by 3-oxoacyl-[acyl-carrier protein] reductase: DWG18_05810, DWG18_08495, DWG18_12720.
19. (3R)-3-Hydroxydodecanoyl-[acyl-carrier protein] => trans-Dodec-2-enoyl-[acp]. (3R)-3-Hydroxydodecanoyl-[acyl-carrier protein] <=> trans-Dodec-2-enoyl-[acp] + H2O (R04965, EC 4.2.1.59). Catalysed by 3-hydroxyacyl-[acyl-carrier protein] dehydratase / trans-2-decenoyl-[acyl-carrier protein] isomerase: fabA; 3-hydroxyacyl-[acyl-carrier-protein] dehydratase: fabZ.
20. trans-Dodec-2-enoyl-[acp] => Dodecanoyl-[acyl-carrier protein]. Dodecanoyl-[acyl-carrier protein] + NAD+ <=> trans-Dodec-2-enoyl-[acp] + NADH + H+ (R04724, EC 1.3.1.9). Catalysed by enoyl-[acyl-carrier protein] reductase I: DWG18_08640. Alternatively: Dodecanoyl-[acyl-carrier protein] + NADP+ <=> trans-Dodec-2-enoyl-[acp] + NADPH + H+ (R04725, EC 1.3.1.10). Catalysed by enoyl-[acyl-carrier protein] reductase I: DWG18_08640.
21. Dodecanoyl-[acyl-carrier protein] + Malonyl-[acyl-carrier protein] => 3-Oxotetradecanoyl-[acp]. Dodecanoyl-[acyl-carrier protein] + Malonyl-[acyl-carrier protein] <=> 3-Oxotetradecanoyl-[acp] + CO2 + Acyl-carrier protein (R04726, EC 2.3.1.179, 2.3.1.41). Catalysed by 3-oxoacyl-[acyl-carrier-protein] synthase I: DWG18_04800, DWG18_12690; 3-oxoacyl-[acyl-carrier-protein] synthase II: fabF.
22. 3-Oxotetradecanoyl-[acp] => (3R)-3-Hydroxytetradecanoyl-[acyl-carrier protein]. (3R)-3-Hydroxytetradecanoyl-[acyl-carrier protein] + NADP+ <=> 3-Oxotetradecanoyl-[acp] + NADPH + H+ (R04566, EC 1.1.1.100). Catalysed by 3-oxoacyl-[acyl-carrier protein] reductase: DWG18_05810, DWG18_08495, DWG18_12720.
23. (3R)-3-Hydroxytetradecanoyl-[acyl-carrier protein] => trans-Tetradec-2-enoyl-[acp]. (3R)-3-Hydroxytetradecanoyl-[acyl-carrier protein] <=> trans-Tetradec-2-enoyl-[acp] + H2O (R04568, EC 4.2.1.59). Catalysed by 3-hydroxyacyl-[acyl-carrier protein] dehydratase / trans-2-decenoyl-[acyl-carrier protein] isomerase: fabA; 3-hydroxyacyl-[acyl-carrier-protein] dehydratase: fabZ.
24. trans-Tetradec-2-enoyl-[acp] => Tetradecanoyl-[acp]. Tetradecanoyl-[acp] + NAD+ <=> trans-Tetradec-2-enoyl-[acp] + NADH + H+ (R04966, EC 1.3.1.9). Catalysed by enoyl-[acyl-carrier protein] reductase I: DWG18_08640. Alternatively: Tetradecanoyl-[acp] + NADP+ <=> trans-Tetradec-2-enoyl-[acp] + NADPH + H+ (R04967, EC 1.3.1.10). Catalysed by enoyl-[acyl-carrier protein] reductase I: DWG18_08640.
25. Tetradecanoyl-[acp] + Malonyl-[acyl-carrier protein] => 3-Oxohexadecanoyl-[acp]. Tetradecanoyl-[acp] + Malonyl-[acyl-carrier protein] <=> 3-Oxohexadecanoyl-[acp] + CO2 + Acyl-carrier protein (R04968, EC 2.3.1.179, 2.3.1.41). Catalysed by 3-oxoacyl-[acyl-carrier-protein] synthase I: DWG18_04800, DWG18_12690; 3-oxoacyl-[acyl-carrier-protein] synthase II: fabF.
26. 3-Oxohexadecanoyl-[acp] => (3R)-3-Hydroxypalmitoyl-[acyl-carrier protein]. (3R)-3-Hydroxypalmitoyl-[acyl-carrier protein] + NADP+ <=> 3-Oxohexadecanoyl-[acp] + NADPH + H+ (R04543, EC 1.1.1.100). Catalysed by 3-oxoacyl-[acyl-carrier protein] reductase: DWG18_05810, DWG18_08495, DWG18_12720.
27. (3R)-3-Hydroxypalmitoyl-[acyl-carrier protein] => trans-Hexadec-2-enoyl-[acp]. (3R)-3-Hydroxypalmitoyl-[acyl-carrier protein] <=> trans-Hexadec-2-enoyl-[acp] + H2O (R04544, EC 4.2.1.59). Catalysed by 3-hydroxyacyl-[acyl-carrier protein] dehydratase / trans-2-decenoyl-[acyl-carrier protein] isomerase: fabA; 3-hydroxyacyl-[acyl-carrier-protein] dehydratase: fabZ.
28. trans-Hexadec-2-enoyl-[acp] => Hexadecanoyl-[acp]. Hexadecanoyl-[acp] + NAD+ <=> trans-Hexadec-2-enoyl-[acp] + NADH + H+ (R04969, EC 1.3.1.9). Catalysed by enoyl-[acyl-carrier protein] reductase I: DWG18_08640. Alternatively: Hexadecanoyl-[acp] + NADP+ <=> trans-Hexadec-2-enoyl-[acp] + NADPH + H+ (R04970, EC 1.3.1.10). Catalysed by enoyl-[acyl-carrier protein] reductase I: DWG18_08640.

Reaction sequence 2
1. Palmitoyl-CoA => trans-Hexadec-2-enoyl-CoA. Palmitoyl-CoA + FAD <=> trans-Hexadec-2-enoyl-CoA + FADH2 (R01279, EC 1.3.99.-). Catalysed by acyl-CoA dehydrogenase: DWG18_02920.
2. trans-Hexadec-2-enoyl-CoA <=> (S)-3-Hydroxyhexadecanoyl-CoA. (S)-3-Hydroxyhexadecanoyl-CoA <=> trans-Hexadec-2-enoyl-CoA + H2O (R04738, EC 4.2.1.17). Catalysed by 3-hydroxyacyl-CoA dehydrogenase / enoyl-CoA hydratase / 3-hydroxybutyryl-CoA epimerase: DWG18_08445.
3. (S)-3-Hydroxyhexadecanoyl-CoA <=> 3-Oxopalmitoyl-CoA. (S)-3-Hydroxyhexadecanoyl-CoA + NAD+ <=> 3-Oxopalmitoyl-CoA + NADH + H+ (R04737, EC 1.1.1.35). Catalysed by 3-hydroxyacyl-CoA dehydrogenase / enoyl-CoA hydratase / 3-hydroxybutyryl-CoA epimerase: DWG18_08445; 3-hydroxyacyl-CoA dehydrogenase: DWG18_05030.
4. 3-Oxopalmitoyl-CoA <=> Tetradecanoyl-CoA + Acetyl-CoA. Tetradecanoyl-CoA + Acetyl-CoA <=> CoA + 3-Oxopalmitoyl-CoA (R03991, EC 2.3.1.16). Catalysed by acetyl-CoA acyltransferase: DWG18_05025.
5. Tetradecanoyl-CoA => trans-Tetradec-2-enoyl-CoA. Tetradecanoyl-CoA + FAD <=> trans-Tetradec-2-enoyl-CoA + FADH2 (R03990, EC 1.3.99.-). Catalysed by acyl-CoA dehydrogenase: DWG18_02920.
6. trans-Tetradec-2-enoyl-CoA <=> (S)-3-Hydroxytetradecanoyl-CoA. (S)-3-Hydroxytetradecanoyl-CoA <=> trans-Tetradec-2-enoyl-CoA + H2O (R04740, EC 4.2.1.17). Catalysed by 3-hydroxyacyl-CoA dehydrogenase / enoyl-CoA hydratase / 3-hydroxybutyryl-CoA epimerase: DWG18_08445.
7. (S)-3-Hydroxytetradecanoyl-CoA <=> 3-Oxotetradecanoyl-CoA. (S)-3-Hydroxytetradecanoyl-CoA + NAD+ <=> 3-Oxotetradecanoyl-CoA + NADH (R04739, EC 1.1.1.35). Catalysed by 3-hydroxyacyl-CoA dehydrogenase / enoyl-CoA hydratase / 3-hydroxybutyryl-CoA epimerase: DWG18_08445; 3-hydroxyacyl-CoA dehydrogenase: DWG18_05030.
8. 3-Oxotetradecanoyl-CoA <=> Lauroyl-CoA + Acetyl-CoA. Lauroyl-CoA + Acetyl-CoA <=> CoA + 3-Oxotetradecanoyl-CoA (R03858, EC 2.3.1.16). Catalysed by acetyl-CoA acyltransferase: DWG18_05025.
9. Lauroyl-CoA => 2-trans-Dodecenoyl-CoA. Lauroyl-CoA + FAD <=> 2-trans-Dodecenoyl-CoA + FADH2 (R03857, EC 1.3.99.-). Catalysed by acyl-CoA dehydrogenase: DWG18_02920.
10. 2-trans-Dodecenoyl-CoA <=> (S)-3-Hydroxydodecanoyl-CoA. (S)-3-Hydroxydodecanoyl-CoA <=> 2-trans-Dodecenoyl-CoA + H2O (R04170, EC 4.2.1.17). Catalysed by 3-hydroxyacyl-CoA dehydrogenase / enoyl-CoA hydratase / 3-hydroxybutyryl-CoA epimerase: DWG18_08445.
11. (S)-3-Hydroxydodecanoyl-CoA <=> 3-Oxododecanoyl-CoA. (S)-3-Hydroxydodecanoyl-CoA + NAD+ <=> 3-Oxododecanoyl-CoA + NADH + H+ (R04741, EC 1.1.1.35). Catalysed by 3-hydroxyacyl-CoA dehydrogenase / enoyl-CoA hydratase / 3-hydroxybutyryl-CoA epimerase: DWG18_08445; 3-hydroxyacyl-CoA dehydrogenase: DWG18_05030.
12. 3-Oxododecanoyl-CoA <=> Decanoyl-CoA + Acetyl-CoA. Decanoyl-CoA + Acetyl-CoA <=> CoA + 3-Oxododecanoyl-CoA (R04742, EC 2.3.1.16). Catalysed by acetyl-CoA acyltransferase: DWG18_05025.
13. Decanoyl-CoA => trans-Dec-2-enoyl-CoA. Decanoyl-CoA + FAD <=> trans-Dec-2-enoyl-CoA + FADH2 (R04754, EC 1.3.99.-). Catalysed by acyl-CoA dehydrogenase: DWG18_02920.
14. trans-Dec-2-enoyl-CoA <=> (S)-Hydroxydecanoyl-CoA. (S)-Hydroxydecanoyl-CoA <=> trans-Dec-2-enoyl-CoA + H2O (R04744, EC 4.2.1.17). Catalysed by 3-hydroxyacyl-CoA dehydrogenase / enoyl-CoA hydratase / 3-hydroxybutyryl-CoA epimerase: DWG18_08445.
15. (S)-Hydroxydecanoyl-CoA <=> 3-Oxodecanoyl-CoA. (S)-Hydroxydecanoyl-CoA + NAD+ <=> 3-Oxodecanoyl-CoA + NADH + H+ (R04743, EC 1.1.1.35). Catalysed by 3-hydroxyacyl-CoA dehydrogenase: DWG18_05030.
16. 3-Oxodecanoyl-CoA <=> Octanoyl-CoA + Acetyl-CoA. Octanoyl-CoA + Acetyl-CoA <=> CoA + 3-Oxodecanoyl-CoA (R03778, EC 2.3.1.16). Catalysed by acetyl-CoA acyltransferase: DWG18_05025.
17. Octanoyl-CoA => trans-Oct-2-enoyl-CoA. Octanoyl-CoA + FAD <=> trans-Oct-2-enoyl-CoA + FADH2 (R03777, EC 1.3.99.-). Catalysed by acyl-CoA dehydrogenase: DWG18_02920.
18. trans-Oct-2-enoyl-CoA <=> (S)-3-Hydroxyoctanoyl-CoA. (S)-3-Hydroxyoctanoyl-CoA <=> trans-Oct-2-enoyl-CoA + H2O (R04746, EC 4.2.1.17). Catalysed by 3-hydroxyacyl-CoA dehydrogenase / enoyl-CoA hydratase / 3-hydroxybutyryl-CoA epimerase: DWG18_08445.
19. (S)-3-Hydroxyoctanoyl-CoA <=> 3-Oxooctanoyl-CoA. (S)-3-Hydroxyoctanoyl-CoA + NAD+ <=> 3-Oxooctanoyl-CoA + NADH + H+ (R04745, EC 1.1.1.35). Catalysed by 3-hydroxyacyl-CoA dehydrogenase / enoyl-CoA hydratase / 3-hydroxybutyryl-CoA epimerase: DWG18_08445; 3-hydroxyacyl-CoA dehydrogenase: DWG18_05030.
20. 3-Oxooctanoyl-CoA <=> Hexanoyl-CoA + Acetyl-CoA. Hexanoyl-CoA + Acetyl-CoA <=> CoA + 3-Oxooctanoyl-CoA (R04747, EC 2.3.1.16). Catalysed by acetyl-CoA acyltransferase: DWG18_05025.
21. Hexanoyl-CoA => trans-Hex-2-enoyl-CoA. Hexanoyl-CoA + FAD <=> trans-Hex-2-enoyl-CoA + FADH2 (R04751, EC 1.3.99.-). Catalysed by acyl-CoA dehydrogenase: DWG18_02920.
22. trans-Hex-2-enoyl-CoA <=> (S)-Hydroxyhexanoyl-CoA. (S)-Hydroxyhexanoyl-CoA <=> trans-Hex-2-enoyl-CoA + H2O (R04749, EC 4.2.1.17). Catalysed by 3-hydroxyacyl-CoA dehydrogenase / enoyl-CoA hydratase / 3-hydroxybutyryl-CoA epimerase: DWG18_08445.
23. (S)-Hydroxyhexanoyl-CoA <=> 3-Oxohexanoyl-CoA. (S)-Hydroxyhexanoyl-CoA + NAD+ <=> 3-Oxohexanoyl-CoA + NADH + H+ (R04748, EC 1.1.1.35). Catalysed by 3-hydroxyacyl-CoA dehydrogenase / enoyl-CoA hydratase / 3-hydroxybutyryl-CoA epimerase: DWG18_08445; 3-hydroxyacyl-CoA dehydrogenase: DWG18_05030.
24. 3-Oxohexanoyl-CoA <=> Butanoyl-CoA + Acetyl-CoA. Acetyl-CoA + Butanoyl-CoA <=> CoA + 3-Oxohexanoyl-CoA (R01177, EC 2.3.1.16, 2.3.1.9). Catalysed by acetyl-CoA C-acetyltransferase: DWG18_07870, DWG18_14270; acetyl-CoA acyltransferase: DWG18_05025.
25. Butanoyl-CoA <=> Crotonoyl-CoA. Butanoyl-CoA + FAD <=> FADH2 + Crotonoyl-CoA (R01175, EC 1.3.99.-). Catalysed by acyl-CoA dehydrogenase: DWG18_02920.
26. Crotonoyl-CoA <=> (S)-3-Hydroxybutanoyl-CoA. (S)-3-Hydroxybutanoyl-CoA <=> Crotonoyl-CoA + H2O (R03026, EC 4.2.1.17). Catalysed by 3-hydroxyacyl-CoA dehydrogenase / enoyl-CoA hydratase / 3-hydroxybutyryl-CoA epimerase: DWG18_08445.
27. (S)-3-Hydroxybutanoyl-CoA <=> Acetoacetyl-CoA. (S)-3-Hydroxybutanoyl-CoA + NAD+ <=> Acetoacetyl-CoA + NADH + H+ (R01975, EC 1.1.1.35). Catalysed by 3-hydroxyacyl-CoA dehydrogenase / enoyl-CoA hydratase / 3-hydroxybutyryl-CoA epimerase: DWG18_08445; 3-hydroxyacyl-CoA dehydrogenase: DWG18_05030.
28. Acetoacetyl-CoA <=> Acetyl-CoA. 2 Acetyl-CoA <=> CoA + Acetoacetyl-CoA (R00238, EC 2.3.1.16, 2.3.1.9). Catalysed by acetyl-CoA C-acetyltransferase: DWG18_07870, DWG18_14270; acetyl-CoA acyltransferase: DWG18_05025.

Reaction sequence 3 (genes listed for only part of it)
1. Acetyl-CoA => Malonyl-CoA. ATP + Acetyl-CoA + HCO3- <=> ADP + Orthophosphate + Malonyl-CoA (R00742, EC 6.4.1.2). Catalysed by acetyl-CoA carboxylase, biotin carboxylase subunit: accC (DWG18_10555); acetyl-CoA carboxylase carboxyl transferase subunit alpha: DWG18_04190; acetyl-CoA carboxylase carboxyl transferase subunit beta: DWG18_06240; acetyl-CoA carboxylase biotin carboxyl carrier protein: DWG18_10550.
2. Malonyl-CoA => Malonyl-[acyl-carrier protein]. Malonyl-CoA + Acyl-carrier protein <=> CoA + Malonyl-[acyl-carrier protein] (R01626, EC 2.3.1.39). Catalysed by [acyl-carrier-protein] S-malonyltransferase: fabD (DWG18_08500).
3. From the substrate of step 1: Acetyl-CoA => Acetyl-[acyl-carrier protein]. Reaction R01624. No gene is listed for this step.
4. Acetyl-[acyl-carrier protein] + Malonyl-[acyl-carrier protein] => Acetoacetyl-[acp]. Reaction R04355 (DWG18_04800, DWG18_12690, fabF), as in step 1 of reaction sequence 1.
Alternative to steps 3-4: Acetyl-CoA + Malonyl-[acyl-carrier protein] => Acetoacetyl-[acp]. Acetyl-CoA + Malonyl-[acyl-carrier protein] <=> Acetoacetyl-[acp] + CoA + CO2 (R10707, EC 2.3.1.180). Catalysed by 3-oxoacyl-[acyl-carrier-protein] synthase III: DWG18_03570, DWG18_08505.

Further reactions
Hexadecanoic acid => Palmitoyl-CoA. ATP + Hexadecanoic acid + CoA <=> AMP + Palmitoyl-CoA + Diphosphate (R01280, EC 6.2.1.3). Catalysed by long-chain-fatty-acid---CoA ligase: DWG18_05585.
Hexadecanoyl-[acp] => 3-Oxostearoyl-[acp]. Hexadecanoyl-[acp] + Malonyl-[acyl-carrier protein] <=> 3-Oxostearoyl-[acp] + Acyl-carrier protein + CO2 (R07762, EC 2.3.1.179, 2.3.1.41). Catalysed by 3-oxoacyl-[acyl-carrier-protein] synthase I: DWG18_04800, DWG18_12690; 3-oxoacyl-[acyl-carrier-protein] synthase II: fabF.
3-Oxostearoyl-[acp] => (3R)-3-Hydroxyoctadecanoyl-[acyl-carrier protein]. 3-Oxostearoyl-[acp] + NADPH + H+ <=> (3R)-3-Hydroxyoctadecanoyl-[acyl-carrier protein] + NADP+ (R07763, EC 1.1.1.100). Catalysed by 3-oxoacyl-[acyl-carrier protein] reductase: DWG18_05810, DWG18_08495, DWG18_12720.
(3R)-3-Hydroxyoctadecanoyl-[acyl-carrier protein] => (2E)-Octadecenoyl-[acp]. (3R)-3-Hydroxyoctadecanoyl-[acyl-carrier protein] <=> (2E)-Octadecenoyl-[acp] + H2O (R07764, EC 2.3.1.-, 4.2.1.-). Catalysed by 3-hydroxyacyl-[acyl-carrier-protein] dehydratase: fabZ.
(2E)-Octadecenoyl-[acp] => Octadecanoyl-[acyl-carrier protein]. (2E)-Octadecenoyl-[acp] + NADH + H+ <=> Octadecanoyl-[acyl-carrier protein] + NAD+ (R07765, EC 1.3.1.9). Catalysed by enoyl-[acyl-carrier protein] reductase I: DWG18_08640.
Links Stearoyl-CoA and Oleoyl-CoA. Stearoyl-CoA + 2 Ferrocytochrome b5 + Oxygen + 2 H+ <=> Oleoyl-CoA + 2 Ferricytochrome b5 + 2 H2O (R02222, EC 1.14.19.1). Catalysed by stearoyl-CoA desaturase (Delta-9 desaturase): DWG18_02025, DWG18_13055.

The pathway described above: Fatty acid metabolism - Lysobacter sp. TY2-98
KEGG pathway lyt01212
Class: Pathway map

Modules complete in this genome
beta-Oxidation, acyl-CoA synthesis (M00086)
Fatty acid biosynthesis, initiation (M00082)
Fatty acid biosynthesis, elongation (M00083)
beta-Oxidation (M00087)
